Riboflavin metabolism in Sorangium cellulosum (strain So ce56)
Subsystem of Path2Models BMID000000140985, a genome-scale metabolic model of Sorangium cellulosum (strain So ce56). It holds 12 reactions and 10 genes.
The model assigns no subsystems; reactions are grouped by the KEGG pathway of their KEGG reaction, so a group may be only a fragment of its pathway. Arrows are two-way because the pipeline did not curate directions.

1. ATP:FMN adenylyltransferase (MNXR55426_i), EC 2.7.7.2
   H(+) + ATP + flavin mononucleotide <-> diphosphate(3-) + FAD  (intracellular)
   Genes: sce6933

2. GTP 7,8-8,9-dihydrolase (diphosphate-forming) (MNXR2835_i), EC 3.5.4.25
   3 H2O + GTP <-> 2 H(+) + diphosphate(3-) + formate + 2,5-diamino-4-hydroxy-6-(5-phosphonatoribosylamino)pyrimidine(3-)  (intracellular)
   Genes: sce4848 or sce5281 or sce7267

3. 2,5-Diamino-6-hydroxy-4-(5-phosphoribosylamino)-pyrimidine 2-aminohydrolase (MNXR1583_i), EC 3.5.4.26
   H(+) + H2O + 2,5-diamino-4-hydroxy-6-(5-phosphonatoribosylamino)pyrimidine(3-) <-> NH4(+) + 5-amino-6-(5-phospho-D-ribosylamino)uracil  (intracellular)
   Genes: sce3811

4. 5-amino-6-(5-phosphoribitylamino)uracil:NADP+ 1'-oxidoreductase (MNXR745_i), EC 1.1.1.193
   H(+) + 5-amino-6-(5-phospho-D-ribosylamino)uracil + NADPH <-> 5-amino-6-(5-phospho-D-ribitylamino)uracil + NADP(+)  (intracellular)
   Genes: sce3811 or sce5730

5. FMNH2:NADP+ oxidoreductase (MNXR55424_i), EC 1.5.1.-, 1.5.1.29, 1.5.1.38, 1.5.1.39
   2 H(+) + flavin mononucleotide + NADPH <-> FMNH2 + NADP(+)  (intracellular)
   Genes: sce2362

6. FMNH2:NAD+ oxidoreductase (MNXR55427_i), EC 1.5.1.-, 1.5.1.29, 1.5.1.39, 1.5.1.41, 1.5.1.42
   2 H(+) + NADH(2-) + flavin mononucleotide <-> FMNH2 + NAD(+)  (intracellular)
   Genes: sce2362

7. D-ribulose 5-phosphate formate-lyase (L-3,4-dihydroxybutan-2-one 4-phosphate-forming) (MNXR55201_i), EC 4.1.99.12
   H(+) + 1-deoxy-L-glycero-tetrulose 4-phosphate + formate <-> D-ribulose 5-phosphate(2-)  (intracellular)
   Genes: sce7267

8. riboflavin-5-phosphate phosphohydrolase (acid optimum) (MNXR54973_i), EC 3.1.3.-, 3.1.3.2
   H2O + flavin mononucleotide <-> riboflavin + phosphate  (intracellular)
   Genes: sce5505

9. ATP:riboflavin 5'-phosphotransferase (MNXR55877_i), EC 2.7.1.26
   H(+) + flavin mononucleotide + ADP <-> riboflavin + ATP  (intracellular)
   Genes: sce6933

10. 6,7-Dimethyl-8-(1-D-ribityl)lumazine:6,7-dimethyl-8-(1-D-ribityl)lumazine 2,3-butanediyltransferase (MNXR4584_i), EC 2.5.1.9
   H(+) + riboflavin + 5-amino-6-(D-ribitylamino)uracil <-> H(+) + 2 6,7-dimethyl-8-(1-D-ribityl)lumazine  (intracellular)
   Genes: sce7266

11. 5-amino-6-(D-ribitylamino)uracil butanedionetransferase (MNXR55878_i), EC 2.5.1.78, 2.5.1.9
   H(+) + 6,7-dimethyl-8-(1-D-ribityl)lumazine + 2 H2O + phosphate <-> H(+) + 1-deoxy-L-glycero-tetrulose 4-phosphate + 5-amino-6-(D-ribitylamino)uracil  (intracellular)
   Genes: sce7268

12. CTP:riboflavin 5'-phosphotransferase (MNXR57281_i), EC 2.7.1.161
   H(+) + CDP + flavin mononucleotide <-> riboflavin + CTP(3-)  (intracellular)
   Genes: sce6933

Genes: sce7267, sce6933, sce5505, sce4848, sce5281, sce3811, sce5730, sce7268, sce7266, sce2362